Primary bile acid biosynthesis in Fournierella massiliensis (metagenomic species pangenome msp_0350)
Subsystem of Gut microbiome atlas model msp_0350, a genome-scale metabolic model of Fournierella massiliensis (metagenomic species pangenome msp_0350). It holds 9 reactions.
The model file names no subsystems; reactions are grouped by the subsystem or pathway that their identifiers have in BiGG, VMH, KEGG or MetaCyc, so a group may be only a fragment of its pathway.

1. Taurocholate amidohydrolase (rxn02015), EC 3.5.1.24
   H2O + Taurocholate ⇌ Taurine + Cholate  (cytosol)

2. chenodeoxycholoyltaurine amidohydrolase (rxn02796), EC 3.5.1.24, 3.5.1.74
   H2O + Taurochenodeoxycholate ⇌ Taurine + Chenodiol  (cytosol)

3. Glycochenodeoxycholate amidohydrolase (rxn02795), EC 3.5.1.24
   H2O + Glycochenodeoxycholate ⇌ Glycine + Chenodiol  (cytosol)

4. Glycocholate amidohydrolase (rxn04068), EC 3.5.1.24
   H2O + Glycocholate ⇌ Glycine + Cholate  (cytosol)

5. 3alpha,7alpha-Dihydroxy-5beta-cholestane:NAD+ oxidoreductase (rxn03292), EC 1.1.1.50, 1.1.1.53
   NADH + H+ + 7alpha-Hydroxy-5beta-cholestan-3-one → NAD + 5beta-Cholestane-3alpha,7alpha-diol  (cytosol)

6. 3alpha,7alpha-Dihydroxy-5beta-cholestane:NADP+ oxidoreductase (rxn03293), EC 1.1.1.50, 1.1.1.53
   NADPH + H+ + 7alpha-Hydroxy-5beta-cholestan-3-one → NADP + 5beta-Cholestane-3alpha,7alpha-diol  (cytosol)

7. 3alpha,7alpha,12alpha-Trihydroxy-5beta-cholestane:NAD+ (rxn03295), EC 1.1.1.50, 1.1.1.53
   NADH + H+ + 7alpha,12alpha-Dihydroxy-5beta-cholestan-3-one → NAD + 3alpha,7alpha,12alpha-Trihydroxycoprostane  (cytosol)

8. 3alpha,7alpha,12alpha-Trihydroxy-5beta-cholestane:NADP+ (rxn03296), EC 1.1.1.50, 1.1.1.53
   NADPH + H+ + 7alpha,12alpha-Dihydroxy-5beta-cholestan-3-one → NADP + 3alpha,7alpha,12alpha-Trihydroxycoprostane  (cytosol)

9. 3alpha,7alpha-dihydroxy-5beta-cholestanate,NADPH:oxygenoxidoreductase (26-hydroxylating) (rxn13953), EC 1.14.13.15
   NADPH + O2 + H+ + 3alpha,7alpha-Dihydroxy-5beta-cholestan-26-al ⇌ H2O + NADP + 3alpha,7alpha-Dihydroxy-5beta-cholestanate  (cytosol)